One subsystem of SRR9220559.asm1 (Gibbons-Lab/2021_microbiome_course_data), a genome-scale metabolic model of an organism or community that the file does not name: 3 reactions and 5 genes.
The model file names no subsystems; reactions are grouped by the subsystem or pathway that their identifiers have in BiGG, VMH, KEGG or MetaCyc, so a group may be only a fragment of its pathway.

- 7,8-Dihydrofolate + H+ + NADH -> NAD+ + 5,6,7,8-Tetrahydrofolate in the cytosol. Dihydrofolate reductase (NAD+) (EC 1.5.1.3), encoded by k141_210_47 or k141_32_88. KEGG R00936; MetaNetX MNXR97402.
- S Aminomethyldihydrolipoylprotein CH6NS2X + 5,6,7,8-Tetrahydrofolate -> Dihydrolipolprotein H2S2X + 5,10-Methylenetetrahydrofolate + Ammonium in the cytosol. Glycine cleavage complex (EC 2.1.2.10), encoded by k141_141_42 or (k141_141_41 and k141_141_42). KEGG R04125; MetaNetX MNXR100068.
- N1-(5-Phospho-D-ribosyl)glycinamide + H2O + 5,10-Methenyltetrahydrofolate -> N2-Formyl-N1-(5-phospho-D-ribosyl)glycinamide + 2 H+ + 5,6,7,8-Tetrahydrofolate in the cytosol. FGFT_1, encoded by k141_99_19.

Genes: k141_210_47, k141_32_88, k141_99_19, k141_141_42, k141_141_41

Subsystem: One carbon pool by folate